One subsystem of FNEB7-bin-2_model_KBase_model (celawson87/reverseEcology), a genome-scale metabolic model of an organism or community that the file does not name: 6 reactions and 7 genes.
The model file names no subsystems; reactions are grouped by the subsystem or pathway that their identifiers have in BiGG, VMH, KEGG or MetaCyc, so a group may be only a fragment of its pathway.

1. 1D myo Inositol 1 phosphate phosphohydrolase, EC 3.1.3.25
   H2O + Inositol 1-phosphate -> Phosphate + L-Inositol  (cytosol_0)
   Genes: FNEB7-bin-2.genome.CDS.2255

2. myo inositol hexakisphosphate 4 phosphohydrolase, EC 3.1.3.26, 3.1.3.62
   H2O + Phytate <-> Phosphate + H+ + Inositol 1,2,3,5,6-pentakisphosphate  (cytosol_0)
   Genes: FNEB7-bin-2.genome.CDS.1862 or FNEB7-bin-2.genome.CDS.2219 or FNEB7-bin-2.genome.CDS.1755

3. 1D myo Inositol 4 phosphate phosphohydrolase, EC 3.1.3.25
   H2O + Inositol 4-phosphate -> Phosphate + L-Inositol  (cytosol_0)
   Genes: FNEB7-bin-2.genome.CDS.2255

4. 2,4,6/3,5-Pentahydroxycyclohexanone hydro-lyase, EC 4.2.1.44
   2-Inosose -> H2O + DKDI  (cytosol_0)
   Genes: FNEB7-bin-2.genome.CDS.1695

5. 3D 3 54 Trihydroxycyclohexane 1 2 dione acylhydrolase decyclizing, EC 3.7.1.-, 3.7.1.22
   H2O + DKDI -> H+ + 5-Deoxy glucuronic acid  (cytosol_0)
   Genes: FNEB7-bin-2.genome.CDS.1694

6. 5 Deoxy glucuranate isomerase, EC 5.3.1.-
   5-Deoxy glucuronic acid <-> DKH  (cytosol_0)
   Genes: FNEB7-bin-2.genome.CDS.1693

Genes: FNEB7-bin-2.genome.CDS.2255, FNEB7-bin-2.genome.CDS.1693, FNEB7-bin-2.genome.CDS.1862, FNEB7-bin-2.genome.CDS.2219, FNEB7-bin-2.genome.CDS.1755, FNEB7-bin-2.genome.CDS.1695, FNEB7-bin-2.genome.CDS.1694

Subsystem: Inositol phosphate metabolism